Galactose metabolism in Saccharomyces cerevisiae S288C
Subsystem of The Consensus Genome-Scale Metabolic Model of Yeast (hongzhonglu/digital_cell_course), a genome-scale metabolic model of Saccharomyces cerevisiae S288C. It holds 6 reactions and 3 genes.

1. UTP-glucose-1-phosphate uridylyltransferase, EC 2.7.7.9
   D-glucose 1-phosphate + H+ + UTP <-> diphosphate + UDP-D-glucose  (cytoplasm)
   Genes: YHL012W or UGP1 [YKL035W]
   Evidence: PMID 7588797
   KEGG R00289; MetaNetX MNXR143121
   Note: MetaNetX ID curated (PR #220)

2. ATP:alpha-D-galactose 1-phosphotransferase
   ATP + alpha-D-Galactose -> ADP + alpha-D-galactose 1-phosphate + H+  (cytoplasm)
   Genes: GAL3 [YDR009W]
   KEGG R01092; MetaNetX MNXR99985
   Note: added after new annotation (PR #142)

3. ATP:D-tagatose 6-phosphotransferase, EC 2.7.1.101
   ATP + D-tagatose -> ADP + H+ + D-tagatofuranose 6-phosphate  (cytoplasm)
   KEGG R02927; MetaNetX MNXR107830
   Note: added after the Biolog update (PR #149); seed:rxn02094;D-tagatose_C Source

4. D-tagatose 6-phosphate 4-epimerase
   D-tagatofuranose 6-phosphate <-> D-fructose 6-phosphate  (cytoplasm)
   Note: added after the Biolog update (PR #149); D-tagatose_C Source

5. a-galactosidase (stachyose), EC 3.2.1.22
   H2O + stachyose -> D-galactose + raffinose  (cytoplasm)
   KEGG R03634; MetaNetX MNXR100010
   Note: metabolites observed in metabolomics data (PR #156)

6. stachyose synthase, EC 2.4.1.-
   sucrose + stachyose -> 2 raffinose  (cytoplasm)
   MetaNetX MNXR122225
   Note: metabolites observed in metabolomics data (PR #156)

Genes: YHL012W, UGP1, GAL3